poly(3-O-beta-D-glucopyranosyl-N-acetylgalactosamine 1-phosphate) wall teichoic acid biosynthesis in an organism or community that the file does not name
Subsystem of output_pathwaytools_CFT073 (PaulineGHG/aucomana), a genome-scale metabolic model of an organism or community that the file does not name. It holds 3 reactions and 3 genes.

- sn-glycerol 3-phosphate + CTP + H+ => CDP-glycerol + diphosphate in the cytosol. Putative glycerol-3-phosphate cytidyltransferase, encoded by c3696.
- UDP-N-acetyl-α-D-glucosamine + di-trans,octa-cis-undecaprenyl phosphate => α-D-GlcNAc-PP-Und + UMP in the cytosol. Undecaprenyl-phosphate alpha-N-acetylglucosaminyltransferase, encoded by c4704.
- UDP-N-acetyl-α-D-glucosamine <=> UDP-N-acetyl-α-D-mannosamine in the cytosol. UDP-N-acetylglucosamine 2-epimerase, encoded by c4706.